Gut microbiome atlas model msp_0762: Ubiquinone and other terpenoid-quinone biosynthesis
Organism: Ruminococcaceae bacterium UBA1821 / [Clostridium] sp. CAG:678 (metagenomic species pangenome msp_0762)
11 reactions.
The model file names no subsystems; reactions are grouped by the subsystem or pathway that their identifiers have in BiGG, VMH, KEGG or MetaCyc, so a group may be only a fragment of its pathway.

1. L-Tyrosine:2-oxoglutarate aminotransferase, EC 2.6.1.1, 2.6.1.1, 2.6.1.9, 2.6.1.5, 2.6.1.57, 2.6.1.9
   2-Oxoglutarate + L-Tyrosine <=> L-Glutamate + p-hydroxyphenylpyruvate  (cytosol)

2. 2-octaprenyl-6-hydroxyphenol methylase, EC 2.1.1.64
   S-Adenosyl-L-methionine + 2-Octaprenyl-6-hydroxyphenol => S-Adenosyl-homocysteine + H+ + 2-Octaprenyl-6-methoxyphenol  (cytosol)

3. 3-demethylubiquinone-9 3-o-methyltransferase, EC 2.1.1.64
   S-Adenosyl-L-methionine + 2-Octaprenyl-3-methyl-5-hydroxy-6-methoxy-1,4-benzoquinone <=> S-Adenosyl-homocysteine + Ubiquinone-8  (cytosol)

4. S-adenosyl-L-methionine:3-polyprenylcatechol 1-O-methyltransferase, EC 2.1.1.-
   S-Adenosyl-L-methionine + 3-Polyprenylcatechol <=> S-Adenosyl-homocysteine + 2-Polyprenyl-6-methoxyphenol  (cytosol)

5. rxn03397, EC 2.1.1.-
   S-Adenosyl-L-methionine + 2-Octaprenyl-6-methoxy-1,4-benzoquinone => S-Adenosyl-homocysteine + H+ + 2-Octaprenyl-3-methyl-6-methoxy-1,4-benzoquinone  (cytosol)

6. rxn04674, EC 2.1.1.-
   S-Adenosyl-L-methionine + Demethylphylloquinone => S-Adenosyl-homocysteine + H+ + Vitamin K1  (cytosol)

7. s-adenosylmethione:2-demethylmenaquinol methyltransferase, EC 2.1.1.-
   S-Adenosyl-L-methionine + H+ + 2dmmq7 => S-Adenosyl-homocysteine + mql7  (cytosol)

8. 2-succinyl-5-enolpyruvyl-6-hydroxy-3-cyclohexene-1-carboxylate, EC 2.2.1.9
   2-Oxoglutarate + H+ + Isochorismate => CO2 + 2-Succinyl-5-enolpyruvyl-6-hydroxy-3-cyclohexene-1-carboxylate  (cytosol)

9. 2-succinyl-6-hydroxy-2,4-cyclohexadiene-1-carboxylate synthase, EC 4.2.99.20
   2-Succinyl-5-enolpyruvyl-6-hydroxy-3-cyclohexene-1-carboxylate => Pyruvate + SHCHC  (cytosol)

10. O-succinylbenzoate-CoA synthase, EC 4.2.1.-, 4.2.1.113
   SHCHC => H2O + Succinylbenzoate  (cytosol)

11. O-Succinylbenzoate:CoA ligase (AMP-forming), EC 6.2.1.26
   ATP + CoA + H+ + Succinylbenzoate => PPi + AMP + Succinylbenzoyl-CoA  (cytosol)